C_symbiosum (DriesClose/Validation-PaRMMoSaHN): L-tyrosine biosynthesis III
Organism: an organism or community that the file does not name
3 reactions and 5 genes.

- Chorismate => Prephenate in the cytosol. Chorismate pyruvatemutase (EC 5.4.99.5), encoded by NOEMGP_08750.
- Oxaloacetate + Pretyrosine <=> L-Aspartate + Prephenate in the cytosol. L-arogenate:2-oxoglutarate aminotransferase (EC 2.6.1.78), encoded by NOEMGP_12130 or NOEMGP_17970 or NOEMGP_18415 or NOEMGP_22015.
- 2-Oxoglutarate + Pretyrosine <=> L-Glutamate + Prephenate in the cytosol. L-arogenate:2-oxoglutarate aminotransferase (EC 2.6.1.79), encoded by NOEMGP_12130 or NOEMGP_17970 or NOEMGP_22015.

Genes: NOEMGP_08750, NOEMGP_12130, NOEMGP_17970, NOEMGP_18415, NOEMGP_22015